One subsystem of D2R04 (sirno/niche_expansion_data), a genome-scale metabolic model of an organism or community that the file does not name: 14 reactions and 13 genes.
The model file names no subsystems; reactions are grouped by the subsystem or pathway that their identifiers have in BiGG, VMH, KEGG or MetaCyc, so a group may be only a fragment of its pathway.

1. Allantoinase, EC 3.5.2.5
   Allantoin + H2O -> Allantoate + H+  (cytosol)
   Genes: SEED_fig_6666666_289149_peg_1399 or SEED_fig_6666666_289149_peg_1505

2. Cyanate aminohydrolase, EC 4.2.1.104
   Cyanate + 3 H+ + Bicarbonate -> 2 CO2 + Ammonium  (cytosol)
   Genes: SEED_fig_6666666_289149_peg_2583

3. L-glutamate ferredoxin oxidoreductase, EC 1.4.7.1
   2-Oxoglutarate + L-Glutamine + 2 H+ + 2 Reduced ferredoxin -> 2 L-Glutamate + 2 Oxidized ferredoxin  (cytosol)
   Genes: SEED_fig_6666666_289149_peg_646

4. GLYCL 2, EC 2.1.2.10
   CO2 + 5,10-Methylenetetrahydrofolate + NADH + Ammonium -> Glycine + NAD+ + 5,6,7,8-Tetrahydrofolate  (cytosol)
   Genes: SEED_fig_6666666_289149_peg_3068

5. Carboxylic acid dissociation
   CO2 + H2O <-> Carbonic acid  (cytosol)
   Genes: SEED_fig_6666666_289149_peg_2598

6. Nitrate reductase (Ubiquinol-8)
   Ubiquinol-8 [cytosol] + Nitrate [periplasm] -> Ubiquinone-8 [cytosol] + H2O [periplasm] + Nitrite [periplasm]
   Genes: SEED_fig_6666666_289149_peg_1842

7. Nitrite Reductase (Menaquinole-8, periplasm)
   3 Menaquinol 8 [cytosol] + 2 H+ [periplasm] + Nitrite [periplasm] -> 3 Menaquinone 8 [cytosol] + 2 H2O [periplasm] + Ammonium [periplasm]

8. Nitric oxide dioxygenase, EC 1.14.12.17
   NADH + 2 Nitric oxide + 2 O2 -> H+ + NAD+ + 2 Nitrate  (cytosol)
   Genes: SEED_fig_6666666_289149_peg_1574 or SEED_fig_6666666_289149_peg_2870

9. Ferredoxin-nitrate reductase, EC 1.7.7.2
   2 H+ + Nitrate + 2 Reduced ferredoxin -> H2O + Nitrite + 2 Oxidized ferredoxin  (cytosol)
   Genes: SEED_fig_6666666_289149_peg_3175

10. Nitrite reductase (NADH)
   4 H+ + 3 NADH + Nitrite -> H2O + 3 NAD+ + Ammonium hydroxide  (cytosol)
   Genes: SEED_fig_6666666_289149_peg_2579 and SEED_fig_6666666_289149_peg_2580

11. Nitrite reductase (NADPH), EC 1.7.1.4
   4 H+ + 3 NADPH + Nitrite -> H2O + 3 NADP+ + Ammonium hydroxide  (cytosol)
   Genes: SEED_fig_6666666_289149_peg_2579 and SEED_fig_6666666_289149_peg_2580

12. Nitrate reductase (Cytochrome c) periplasmic
   4 H+ [cytosol] + Nitrate [cytosol] + 2 Ferrocytochrome C [cytosol] -> H2O [cytosol] + Nitrite [cytosol] + 2 H+ [periplasm] + 2 Ferricytochrome c [cytosol]

13. Nitric oxide dioxygenase, EC 1.14.12.17
   NADPH + 2 Nitric oxide + 2 O2 -> H+ + NADP+ + 2 Nitrate  (cytosol)
   Genes: SEED_fig_6666666_289149_peg_1574 or SEED_fig_6666666_289149_peg_2870

14. Ureidoglycolate hydrolase, EC 3.5.3.19
   2 H+ + H2O + (-)-Ureidoglycolate -> CO2 + Glyoxylate + 2 Ammonium  (cytosol)
   Genes: SEED_fig_6666666_289149_peg_1397

Genes: SEED_fig_6666666_289149_peg_1399, SEED_fig_6666666_289149_peg_1505, SEED_fig_6666666_289149_peg_2583, SEED_fig_6666666_289149_peg_646, SEED_fig_6666666_289149_peg_3068, SEED_fig_6666666_289149_peg_2598, SEED_fig_6666666_289149_peg_3175, SEED_fig_6666666_289149_peg_1842, SEED_fig_6666666_289149_peg_1574, SEED_fig_6666666_289149_peg_2870, SEED_fig_6666666_289149_peg_2579, SEED_fig_6666666_289149_peg_2580, SEED_fig_6666666_289149_peg_1397

Subsystem: Nitrogen metabolism